One subsystem of GCA_010120595.1 (dienerlab/2026_strain_course), a genome-scale metabolic model of an organism or community that the file does not name: 3 reactions and 2 genes.

1. ATP:L-homoserine O-phosphotransferase, EC 2.7.1.39
   ATP + L-Homoserine => H+ + ADP + O-Phospho-L-homoserine  (cytosol)
   Genes: CP038020_1_950

2. O-phospho-L-homoserine phosphate-lyase (adding water;L-threonine-forming), EC 4.2.3.1
   H2O + O-Phospho-L-homoserine <=> Phosphate + L-Threonine  (cytosol)
   Genes: CP038020_1_249

3. O-Phospho-4-hydroxy-L-threonine phospho-lyase (adding water), EC 4.2.3.1
   H2O + 4-(Phosphonooxy)-threonine <=> Phosphate + 4-Hydroxy-L-threonine  (cytosol)
   Genes: CP038020_1_249

Genes: CP038020_1_249, CP038020_1_950

Subsystem: L-threonine biosynthesis